100134.0 (lanl/friendlyNets): Ubiquinone and other terpenoid-quinone biosynthesis
Organism: Anaerocolumna xylanovorans
11 reactions and 6 genes.
The model file names no subsystems; reactions are grouped by the subsystem or pathway that their identifiers have in BiGG, VMH, KEGG or MetaCyc, so a group may be only a fragment of its pathway.

reaction | equation | compartment | EC | gene rule | PMID
L-Tyrosine:2-oxoglutarate aminotransferase | 2-Oxoglutarate + L-Tyrosine <-> L-Glutamate + p-hydroxyphenylpyruvate | cytosol | 2.6.1.1, 2.6.1.5, 2.6.1.57 | SHO49735.1 or SHO46968.1 or SHO52136.1 or SHO48282.1 or (SHO43306.1 and (SHO52135.1 or SHO43306.1)) or SHO52136.1 or SHO52136.1 | -
chorismate pyruvate-lyase (4-hydroxybenzoate-forming) | Chorismate -> 4-Hydroxybenzoate + Pyruvate | cytosol | 4.1.3.40 | - | -
all-trans-octaprenyl-diphosphate:4-hydroxybenzoate 3-octaprenyltransferase | 4-Hydroxybenzoate + Farnesylfarnesylgeraniol -> 3-Octaprenyl-4-hydroxybenzoate + PPi + H+ | cytosol | 2.5.1.-, 2.5.1.39 | - | -
Chorismate hydroxymutase | Chorismate -> Isochorismate | cytosol | 5.4.4.2, 5.4.99.6 | - | -
2-succinyl-5-enolpyruvyl-6-hydroxy-3-cyclohexene-1-carboxylate synthase | 2-Oxoglutarate + H+ + Isochorismate -> CO2 + 2-Succinyl-5-enolpyruvyl-6-hydroxy-3-cyclohexene-1-carboxylate | cytosol | 2.2.1.9 | - | -
2-succinyl-6-hydroxy-2,4-cyclohexadiene-1-carboxylate synthase | 2-Succinyl-5-enolpyruvyl-6-hydroxy-3-cyclohexene-1-carboxylate -> SHCHC + Pyruvate | cytosol | 4.2.99.20 | - | -
(1R,6R)-6-hydroxy-2-succinylcyclohexa-2,4-diene-1-carboxylate hydrolyase (2-succinylbenzoate-forming) | SHCHC -> H2O + Succinylbenzoate | cytosol | 4.2.1.113 | - | -
O-Succinylbenzoate:CoA ligase (AMP-forming) | Succinylbenzoate + ATP + CoA -> PPi + AMP + H+ + Succinylbenzoyl-CoA | cytosol | 6.2.1.26 | - | -
rxn03396 | 2-Octaprenyl-6-methoxyphenol + NADPH + O2 -> H2O + NADP + H+ + 2-Octaprenyl-6-methoxy-1,4-benzoquinone | cytosol | 1.14.13.- | - | -
rxn03397_c0 | 2-Octaprenyl-6-methoxy-1,4-benzoquinone + S-Adenosyl-L-methionine -> 2-Octaprenyl-3-methyl-6-methoxy-1,4-benzoquinone + S-Adenosyl-homocysteine + H+ | cytosol | 2.1.1.201 | - | -
2-Octaprenyl-3-methyl-6-methoxy-1,4-benzoquinone ,NADPH2:oxygen oxidoreductase | NADPH + O2 + H+ + 2-Octaprenyl-3-methyl-6-methoxy-1,4-benzoquinone -> 2-Octaprenyl-3-methyl-5-hydroxy-6-methoxy-1,4-benzoquinone + H2O + NADP | cytosol | 1.14.13.- | - | -